Bacteroides_59 (cgj-tang/MAMBO_MCMC_run): Glyoxylate and dicarboxylate metabolism
Organism: an organism or community that the file does not name
3 reactions and 3 genes.
The model file names no subsystems; reactions are grouped by the subsystem or pathway that their identifiers have in BiGG, VMH, KEGG or MetaCyc, so a group may be only a fragment of its pathway.

1. 4-Hydroxy-2-oxoglutarate glyoxylate-lyase (rxn00328_c0), EC 4.1.3.16, 4.1.3.42
   4-Hydroxy-2-oxoglutarate <-> Pyruvate + Glyoxalate  (cytosol_0)
   Genes: (kb|g.1678.peg.49) and (kb|g.1678.peg.49)

2. hydrogen-peroxide:hydrogen-peroxide oxidoreductase (rxn00006_c0), EC 1.11.1.21, 1.11.1.6
   2 H2O2 -> 2 H2O + O2  (cytosol_0)
   Genes: kb|g.1678.peg.2191

3. 2-Phosphoglycolate phosphohydrolase (rxn00980_c0), EC 3.1.3.18
   H2O + 2-Phosphoglycolate -> Phosphate + H+ + Glycolate  (cytosol_0)
   Genes: kb|g.1678.peg.1182

Genes: kb|g.1678.peg.49, kb|g.1678.peg.2191, kb|g.1678.peg.1182